Lightreactions in an organism or community that the file does not name
Subsystem of Model Exported from COBRA Toolbox (emilpaulitz/PCM), a genome-scale metabolic model of an organism or community that the file does not name. It holds 7 reactions and 90 genes.

- H2O, water + Adenosine 5-triphosphate -> Adenosine 5-diphosphate + Orthophosphate + H+, proton in the chloroplast. ATP phosphohydrolase (EC 3.6.1.5, 3.6.1.8, 3.6.1.15, 3.6.1.-, 7.1.2.2), encoded by lcl_OU466857.2_prot_CAH2036761.1_2329 and lcl_OU466858.1_prot_CAH2043040.1_33.
- Adenosine 5-diphosphate [chloroplast] + Orthophosphate [chloroplast] + 4 H+, proton [thylakoidLumen] <-> H2O, water [chloroplast] + Adenosine 5-triphosphate [chloroplast] + 3 H+, proton [chloroplast]. ATPase_h (EC 3.6.3.14), encoded by (atpA_GeneID:32282083_ATP_synthase_CF1_alpha_subunit or lcl_OU466859.2_prot_CAH2052028.1_678 or lcl_OU466859.2_prot_CAH2052104.1_716 or lcl_OU466859.2_prot_CAH2052110.1_719) and atpF_GeneID:32282099_ATP_synthase_CF0_B_subunit and atpH_GeneID:32282107_ATP_synthase_CF0_C_subunit and atpI_GeneID:32282131_ATP_synthase_CF0_A_subunit and atpE_GeneID:32282061_ATP_synthase_CF1_epsilon_subunit and (atpB_GeneID:32282106_ATP_synthase_CF1_beta_subunit or lcl_OU466859.2_prot_CAH2052074.1_701).
- 2 H2O, water [chloroplast] + 4 H+, proton [chloroplast] + 4 Photon [chloroplast] + 2 Plastoquinone-9 [chloroplast] -> O2, oxygen [chloroplast] + 2 Plastoquinol-9 [chloroplast] + 4 H+, proton [thylakoidLumen]. photosystem II (EC 1.10.3.9), encoded by (psbA_GeneID:32282086_photosystem_II_protein_D1 and psbK_GeneID:32282085_photosystem_II_protein_K and psbI_GeneID:32282149_photosystem_II_protein_I and psbM_GeneID:32282151_photosystem_II_protein_M and psbD_GeneID:32282088_photosystem_II_protein_D2 and psbC_GeneID:32282140_photosystem_II_44_kDa_protein and psbZ_GeneID:32282079_photosystem_II_protein_Z and psbJ_GeneID:32282141_photosystem_II_protein_J and psbL_GeneID:32282094_photosystem_II_protein_L and psbF_GeneID:32282116_photosystem_II_protein_VI and psbE_GeneID:32282115_photosystem_II_protein_V and (lcl_OU466859.2_prot_CAH2052080.1_704 or lcl_OU466859.2_prot_CAH2052096.1_712 or lcl_OU466859.2_prot_CAH2052128.1_728 or lcl_OU466859.2_prot_CAH2052145.1_736 or psbB_GeneID:32282133_photosystem_II_47_kDa_protein) and psbT_GeneID:32282098_photosystem_II_protein_T and psbN_GeneID:32282135_photosystem_II_protein_N and psbH_GeneID:32282154_photosystem_II_protein_H and At1g06680 and lcl_OU466857.2_prot_CAH2035596.1_1456 and At1g67740 and lcl_OU466861.1_prot_CAH2067862.1_2976 and At2g06520 and lcl_OU466860.2_prot_CAH2060009.1_1567 and At3g21055 and (lcl_OU466858.1_prot_CAH2043094.1_61 or lcl_OU466861.1_prot_CAH2064445.1_1004) and At4g05180) or (psbA_GeneID:32282086_photosystem_II_protein_D1 and psbK_GeneID:32282085_photosystem_II_protein_K and psbI_GeneID:32282149_photosystem_II_protein_I and psbM_GeneID:32282151_photosystem_II_protein_M and psbD_GeneID:32282088_photosystem_II_protein_D2 and psbC_GeneID:32282140_photosystem_II_44_kDa_protein and psbZ_GeneID:32282079_photosystem_II_protein_Z and psbJ_GeneID:32282141_photosystem_II_protein_J and psbL_GeneID:32282094_photosystem_II_protein_L and psbF_GeneID:32282116_photosystem_II_protein_VI and psbE_GeneID:32282115_photosystem_II_protein_V and (lcl_OU466859.2_prot_CAH2052080.1_704 or lcl_OU466859.2_prot_CAH2052096.1_712 or lcl_OU466859.2_prot_CAH2052128.1_728 or lcl_OU466859.2_prot_CAH2052145.1_736 or psbB_GeneID:32282133_photosystem_II_47_kDa_protein) and psbT_GeneID:32282098_photosystem_II_protein_T and psbN_GeneID:32282135_photosystem_II_protein_N and psbH_GeneID:32282154_photosystem_II_protein_H and At1g06680 and lcl_OU466857.2_prot_CAH2035596.1_1456 and At1g67740 and lcl_OU466861.1_prot_CAH2067862.1_2976 and At2g06520 and lcl_OU466860.2_prot_CAH2060009.1_1567 and At3g21055 and (lcl_OU466858.1_prot_CAH2043094.1_61 or lcl_OU466861.1_prot_CAH2064445.1_1004) and At4g21280) or (psbA_GeneID:32282086_photosystem_II_protein_D1 and psbK_GeneID:32282085_photosystem_II_protein_K and psbI_GeneID:32282149_photosystem_II_protein_I and psbM_GeneID:32282151_photosystem_II_protein_M and psbD_GeneID:32282088_photosystem_II_protein_D2 and psbC_GeneID:32282140_photosystem_II_44_kDa_protein and psbZ_GeneID:32282079_photosystem_II_protein_Z and psbJ_GeneID:32282141_photosystem_II_protein_J and psbL_GeneID:32282094_photosystem_II_protein_L and psbF_GeneID:32282116_photosystem_II_protein_VI and psbE_GeneID:32282115_photosystem_II_protein_V and (lcl_OU466859.2_prot_CAH2052080.1_704 or lcl_OU466859.2_prot_CAH2052096.1_712 or lcl_OU466859.2_prot_CAH2052128.1_728 or lcl_OU466859.2_prot_CAH2052145.1_736 or psbB_GeneID:32282133_photosystem_II_47_kDa_protein) and psbT_GeneID:32282098_photosystem_II_protein_T and psbN_GeneID:32282135_photosystem_II_protein_N and psbH_GeneID:32282154_photosystem_II_protein_H and At1g06680 and lcl_OU466857.2_prot_CAH2035596.1_1456 and At1g67740 and lcl_OU466861.1_prot_CAH2067862.1_2976 and At2g06520 and lcl_OU466860.2_prot_CAH2060009.1_1567 and At3g21055 and At4g05180 and (lcl_OU466858.1_prot_CAH2043094.1_61 or lcl_OU466861.1_prot_CAH2064445.1_1004)) or (psbA_GeneID:32282086_photosystem_II_protein_D1 and psbK_GeneID:32282085_photosystem_II_protein_K and psbI_GeneID:32282149_photosystem_II_protein_I and psbM_GeneID:32282151_photosystem_II_protein_M and psbD_GeneID:32282088_photosystem_II_protein_D2 and psbC_GeneID:32282140_photosystem_II_44_kDa_protein and psbZ_GeneID:32282079_photosystem_II_protein_Z and psbJ_GeneID:32282141_photosystem_II_protein_J and psbL_GeneID:32282094_photosystem_II_protein_L and psbF_GeneID:32282116_photosystem_II_protein_VI and psbE_GeneID:32282115_photosystem_II_protein_V and (lcl_OU466859.2_prot_CAH2052080.1_704 or lcl_OU466859.2_prot_CAH2052096.1_712 or lcl_OU466859.2_prot_CAH2052128.1_728 or lcl_OU466859.2_prot_CAH2052145.1_736 or psbB_GeneID:32282133_photosystem_II_47_kDa_protein) and psbT_GeneID:32282098_photosystem_II_protein_T and psbN_GeneID:32282135_photosystem_II_protein_N and psbH_GeneID:32282154_photosystem_II_protein_H and At1g06680 and lcl_OU466857.2_prot_CAH2035596.1_1456 and At1g67740 and lcl_OU466861.1_prot_CAH2067862.1_2976 and At2g06520 and lcl_OU466860.2_prot_CAH2060009.1_1567 and At3g21055 and At4g21280 and (lcl_OU466858.1_prot_CAH2043094.1_61 or lcl_OU466861.1_prot_CAH2064445.1_1004)).
- 2 H+, proton [chloroplast] + 2 Oxidized plastocyanin [chloroplast] + Plastoquinol-9 [chloroplast] -> 2 Reduced plastocyanin [chloroplast] + Plastoquinone-9 [chloroplast] + 4 H+, proton [thylakoidLumen]. Plastoquinol:oxidized-plastocyanin oxidoreductase (EC 7.1.1.6), encoded by lcl_OU466862.2_prot_CAH2071806.1_2066.
- Oxidized ferredoxin + Photon + Reduced plastocyanin -> Reduced ferredoxin + Oxidized plastocyanin in the chloroplast. photosystem I (EC 1.97.1.12), encoded by ((lcl_OU466859.2_prot_CAH2052161.1_744 or psaB_GeneID:32282147_photosystem_I_P700_chlorophyll_a_apoprotein_A2) and (lcl_OU466859.2_prot_CAH2052159.1_743 or psaA_GeneID:32282097_photosystem_I_P700_chlorophyll_a_apoprotein_A1) and psaI_GeneID:32282152_photosystem_I_subunit_VIII and psaJ_GeneID:32282075_photosystem_I_subunit_IX and psaC_GeneID:32282172_photosystem_I_subunit_VII and At1g03130 and lcl_OU466857.2_prot_CAH2038579.1_3425 and (lcl_OU466857.2_prot_CAH2034494.1_899 or lcl_OU466860.2_prot_CAH2059389.1_1185) and lcl_OU466857.2_prot_CAH2034717.1_1011 and (lcl_OU466857.2_prot_CAH2036472.1_2040 or lcl_OU466859.2_prot_CAH2053570.1_1817) and lcl_OU466857.2_prot_CAH2033442.1_56 and At2g20260 and lcl_OU466860.2_prot_CAH2057705.1_119 and At4g12800 and At5g64040) or ((lcl_OU466859.2_prot_CAH2052161.1_744 or psaB_GeneID:32282147_photosystem_I_P700_chlorophyll_a_apoprotein_A2) and (lcl_OU466859.2_prot_CAH2052159.1_743 or psaA_GeneID:32282097_photosystem_I_P700_chlorophyll_a_apoprotein_A1) and psaI_GeneID:32282152_photosystem_I_subunit_VIII and psaJ_GeneID:32282075_photosystem_I_subunit_IX and psaC_GeneID:32282172_photosystem_I_subunit_VII and At1g03130 and lcl_OU466857.2_prot_CAH2038579.1_3425 and (lcl_OU466857.2_prot_CAH2034494.1_899 or lcl_OU466860.2_prot_CAH2059389.1_1185) and lcl_OU466857.2_prot_CAH2034717.1_1011 and lcl_OU466857.2_prot_CAH2033442.1_56 and At2g20260 and lcl_OU466860.2_prot_CAH2057705.1_119 and (lcl_OU466857.2_prot_CAH2036472.1_2040 or lcl_OU466859.2_prot_CAH2053570.1_1817) and At4g12800 and At5g64040) or ((lcl_OU466859.2_prot_CAH2052161.1_744 or psaB_GeneID:32282147_photosystem_I_P700_chlorophyll_a_apoprotein_A2) and (lcl_OU466859.2_prot_CAH2052159.1_743 or psaA_GeneID:32282097_photosystem_I_P700_chlorophyll_a_apoprotein_A1) and psaI_GeneID:32282152_photosystem_I_subunit_VIII and psaJ_GeneID:32282075_photosystem_I_subunit_IX and psaC_GeneID:32282172_photosystem_I_subunit_VII and At1g03130 and lcl_OU466857.2_prot_CAH2038579.1_3425 and (lcl_OU466857.2_prot_CAH2034494.1_899 or lcl_OU466860.2_prot_CAH2059389.1_1185) and lcl_OU466857.2_prot_CAH2034717.1_1011 and (lcl_OU466857.2_prot_CAH2036472.1_2040 or lcl_OU466859.2_prot_CAH2053570.1_1817) and lcl_OU466857.2_prot_CAH2033442.1_56 and lcl_OU466860.2_prot_CAH2057705.1_119 and At4g12800 and At4g28750 and At5g64040) or ((lcl_OU466859.2_prot_CAH2052161.1_744 or psaB_GeneID:32282147_photosystem_I_P700_chlorophyll_a_apoprotein_A2) and (lcl_OU466859.2_prot_CAH2052159.1_743 or psaA_GeneID:32282097_photosystem_I_P700_chlorophyll_a_apoprotein_A1) and psaI_GeneID:32282152_photosystem_I_subunit_VIII and psaJ_GeneID:32282075_photosystem_I_subunit_IX and psaC_GeneID:32282172_photosystem_I_subunit_VII and lcl_OU466857.2_prot_CAH2038579.1_3425 and (lcl_OU466857.2_prot_CAH2034494.1_899 or lcl_OU466860.2_prot_CAH2059389.1_1185) and lcl_OU466857.2_prot_CAH2034717.1_1011 and (lcl_OU466857.2_prot_CAH2036472.1_2040 or lcl_OU466859.2_prot_CAH2053570.1_1817) and lcl_OU466857.2_prot_CAH2033442.1_56 and At2g20260 and lcl_OU466860.2_prot_CAH2057705.1_119 and At4g02770 and At4g12800 and At5g64040) or ((lcl_OU466859.2_prot_CAH2052161.1_744 or psaB_GeneID:32282147_photosystem_I_P700_chlorophyll_a_apoprotein_A2) and (lcl_OU466859.2_prot_CAH2052159.1_743 or psaA_GeneID:32282097_photosystem_I_P700_chlorophyll_a_apoprotein_A1) and psaI_GeneID:32282152_photosystem_I_subunit_VIII and psaJ_GeneID:32282075_photosystem_I_subunit_IX and psaC_GeneID:32282172_photosystem_I_subunit_VII and At1g03130 and lcl_OU466857.2_prot_CAH2038579.1_3425 and (lcl_OU466857.2_prot_CAH2034494.1_899 or lcl_OU466860.2_prot_CAH2059389.1_1185) and lcl_OU466857.2_prot_CAH2034717.1_1011 and lcl_OU466857.2_prot_CAH2033442.1_56 and lcl_OU466860.2_prot_CAH2057705.1_119 and (lcl_OU466857.2_prot_CAH2036472.1_2040 or lcl_OU466859.2_prot_CAH2053570.1_1817) and At4g12800 and At4g28750 and At5g64040) or ((lcl_OU466859.2_prot_CAH2052161.1_744 or psaB_GeneID:32282147_photosystem_I_P700_chlorophyll_a_apoprotein_A2) and (lcl_OU466859.2_prot_CAH2052159.1_743 or psaA_GeneID:32282097_photosystem_I_P700_chlorophyll_a_apoprotein_A1) and psaI_GeneID:32282152_photosystem_I_subunit_VIII and psaJ_GeneID:32282075_photosystem_I_subunit_IX and psaC_GeneID:32282172_photosystem_I_subunit_VII and lcl_OU466857.2_prot_CAH2038579.1_3425 and (lcl_OU466857.2_prot_CAH2034494.1_899 or lcl_OU466860.2_prot_CAH2059389.1_1185) and lcl_OU466857.2_prot_CAH2034717.1_1011 and lcl_OU466857.2_prot_CAH2033442.1_56 and At2g20260 and lcl_OU466860.2_prot_CAH2057705.1_119 and (lcl_OU466857.2_prot_CAH2036472.1_2040 or lcl_OU466859.2_prot_CAH2053570.1_1817) and At4g02770 and At4g12800 and At5g64040) or ((lcl_OU466859.2_prot_CAH2052161.1_744 or psaB_GeneID:32282147_photosystem_I_P700_chlorophyll_a_apoprotein_A2) and (lcl_OU466859.2_prot_CAH2052159.1_743 or psaA_GeneID:32282097_photosystem_I_P700_chlorophyll_a_apoprotein_A1) and psaI_GeneID:32282152_photosystem_I_subunit_VIII and psaJ_GeneID:32282075_photosystem_I_subunit_IX and psaC_GeneID:32282172_photosystem_I_subunit_VII and lcl_OU466857.2_prot_CAH2038579.1_3425 and (lcl_OU466857.2_prot_CAH2034494.1_899 or lcl_OU466860.2_prot_CAH2059389.1_1185) and lcl_OU466857.2_prot_CAH2034717.1_1011 and (lcl_OU466857.2_prot_CAH2036472.1_2040 or lcl_OU466859.2_prot_CAH2053570.1_1817) and lcl_OU466857.2_prot_CAH2033442.1_56 and lcl_OU466860.2_prot_CAH2057705.1_119 and At4g02770 and At4g12800 and At4g28750 and At5g64040) or ((lcl_OU466859.2_prot_CAH2052161.1_744 or psaB_GeneID:32282147_photosystem_I_P700_chlorophyll_a_apoprotein_A2) and (lcl_OU466859.2_prot_CAH2052159.1_743 or psaA_GeneID:32282097_photosystem_I_P700_chlorophyll_a_apoprotein_A1) and psaI_GeneID:32282152_photosystem_I_subunit_VIII and psaJ_GeneID:32282075_photosystem_I_subunit_IX and psaC_GeneID:32282172_photosystem_I_subunit_VII and lcl_OU466857.2_prot_CAH2038579.1_3425 and (lcl_OU466857.2_prot_CAH2034494.1_899 or lcl_OU466860.2_prot_CAH2059389.1_1185) and lcl_OU466857.2_prot_CAH2034717.1_1011 and lcl_OU466857.2_prot_CAH2033442.1_56 and lcl_OU466860.2_prot_CAH2057705.1_119 and (lcl_OU466857.2_prot_CAH2036472.1_2040 or lcl_OU466859.2_prot_CAH2053570.1_1817) and At4g02770 and At4g12800 and At4g28750 and At5g64040).
- NADP+ + H+, proton + 2 Reduced ferredoxin <-> NADPH + 2 Oxidized ferredoxin in the chloroplast. Ferredoxin:NADP+ oxidoreductase (EC 1.18.1.2), encoded by lcl_OU466857.2_prot_CAH2036761.1_2329 and lcl_OU466858.1_prot_CAH2043040.1_33.
- 6 H+, proton [chloroplast] + 2 Reduced ferredoxin [chloroplast] + Plastoquinone-9 [chloroplast] -> 2 Oxidized ferredoxin [chloroplast] + Plastoquinol-9 [chloroplast] + 4 H+, proton [thylakoidLumen]. ferredoxin---quinone oxidoreductase (H+-translocating); NDH-1L complex; 7.1.1.10 (EC 7.1.1.-), encoded by lcl_OU466857.2_prot_CAH2036943.1_2438 or lcl_OU466857.2_prot_CAH2037427.1_2676 or lcl_OU466857.2_prot_CAH2037800.1_2862 or lcl_OU466858.1_prot_CAH2046573.1_2100 or lcl_OU466859.2_prot_CAH2052018.1_673 or lcl_OU466859.2_prot_CAH2052088.1_708 or lcl_OU466859.2_prot_CAH2052142.1_735 or lcl_OU466859.2_prot_CAH2052153.1_740 or lcl_OU466859.2_prot_CAH2053560.1_1807 or lcl_OU466859.2_prot_CAH2055363.1_3041 or lcl_OU466860.2_prot_CAH2058722.1_748 or lcl_OU466861.1_prot_CAH2066632.1_2304 or lcl_OU466862.2_prot_CAH2069549.1_392 or lcl_OU466862.2_prot_CAH2072877.1_3005 or ndhA_GeneID:32282180_NADH_dehydrogenase_subunit_1 or ndhB_GeneID:32282073_NADH_dehydrogenase_subunit_2 or ndhB_GeneID:32282166_NADH_dehydrogenase_subunit_2 or ndhC_GeneID:32282103_NADH_dehydrogenase_subunit_3 or ndhD_GeneID:32282165_NADH_dehydrogenase_subunit_4 or ndhE_GeneID:32282168_NADH_dehydrogenase_subunit_4L or ndhF_GeneID:32282181_NADH_dehydrogenase_subunit_5 or ndhG_GeneID:32282175_NADH_dehydrogenase_subunit_6 or ndhH_GeneID:32282174_NADH_dehydrogenase_subunit_7 or ndhI_GeneID:32282178_NADH_dehydrogenase_subunit_I or ndhJ_GeneID:32282093_NADH_dehydrogenase_subunit_J or ndhK_GeneID:32282104_NADH_dehydrogenase_subunit_K.

Genes: lcl_OU466857.2_prot_CAH2036761.1_2329, lcl_OU466858.1_prot_CAH2043040.1_33, lcl_OU466862.2_prot_CAH2071806.1_2066, atpA_GeneID:32282083_ATP_synthase_CF1_alpha_subunit, lcl_OU466859.2_prot_CAH2052028.1_678, lcl_OU466859.2_prot_CAH2052104.1_716, lcl_OU466859.2_prot_CAH2052110.1_719, atpF_GeneID:32282099_ATP_synthase_CF0_B_subunit, atpH_GeneID:32282107_ATP_synthase_CF0_C_subunit, atpI_GeneID:32282131_ATP_synthase_CF0_A_subunit, atpE_GeneID:32282061_ATP_synthase_CF1_epsilon_subunit, atpB_GeneID:32282106_ATP_synthase_CF1_beta_subunit, lcl_OU466859.2_prot_CAH2052074.1_701, lcl_OU466859.2_prot_CAH2052161.1_744, psaB_GeneID:32282147_photosystem_I_P700_chlorophyll_a_apoprotein_A2, lcl_OU466859.2_prot_CAH2052159.1_743, psaA_GeneID:32282097_photosystem_I_P700_chlorophyll_a_apoprotein_A1, psaI_GeneID:32282152_photosystem_I_subunit_VIII, psaJ_GeneID:32282075_photosystem_I_subunit_IX, psaC_GeneID:32282172_photosystem_I_subunit_VII, At1g03130, lcl_OU466857.2_prot_CAH2038579.1_3425, lcl_OU466857.2_prot_CAH2034494.1_899, lcl_OU466860.2_prot_CAH2059389.1_1185, lcl_OU466857.2_prot_CAH2034717.1_1011, lcl_OU466857.2_prot_CAH2036472.1_2040, lcl_OU466859.2_prot_CAH2053570.1_1817, lcl_OU466857.2_prot_CAH2033442.1_56, At2g20260, lcl_OU466860.2_prot_CAH2057705.1_119, At4g12800, At5g64040, At4g28750, At4g02770, psbA_GeneID:32282086_photosystem_II_protein_D1, psbK_GeneID:32282085_photosystem_II_protein_K, psbI_GeneID:32282149_photosystem_II_protein_I, psbM_GeneID:32282151_photosystem_II_protein_M, psbD_GeneID:32282088_photosystem_II_protein_D2, psbC_GeneID:32282140_photosystem_II_44_kDa_protein, psbZ_GeneID:32282079_photosystem_II_protein_Z, psbJ_GeneID:32282141_photosystem_II_protein_J, psbL_GeneID:32282094_photosystem_II_protein_L, psbF_GeneID:32282116_photosystem_II_protein_VI, psbE_GeneID:32282115_photosystem_II_protein_V, lcl_OU466859.2_prot_CAH2052080.1_704, lcl_OU466859.2_prot_CAH2052096.1_712, lcl_OU466859.2_prot_CAH2052128.1_728, lcl_OU466859.2_prot_CAH2052145.1_736, psbB_GeneID:32282133_photosystem_II_47_kDa_protein, psbT_GeneID:32282098_photosystem_II_protein_T, psbN_GeneID:32282135_photosystem_II_protein_N, psbH_GeneID:32282154_photosystem_II_protein_H, At1g06680, lcl_OU466857.2_prot_CAH2035596.1_1456, At1g67740, lcl_OU466861.1_prot_CAH2067862.1_2976, At2g06520, lcl_OU466860.2_prot_CAH2060009.1_1567, At3g21055, lcl_OU466858.1_prot_CAH2043094.1_61, lcl_OU466861.1_prot_CAH2064445.1_1004, At4g05180, At4g21280, lcl_OU466857.2_prot_CAH2036943.1_2438, lcl_OU466857.2_prot_CAH2037427.1_2676, lcl_OU466857.2_prot_CAH2037800.1_2862, lcl_OU466858.1_prot_CAH2046573.1_2100, lcl_OU466859.2_prot_CAH2052018.1_673, lcl_OU466859.2_prot_CAH2052088.1_708, lcl_OU466859.2_prot_CAH2052142.1_735, lcl_OU466859.2_prot_CAH2052153.1_740, lcl_OU466859.2_prot_CAH2053560.1_1807, lcl_OU466859.2_prot_CAH2055363.1_3041, lcl_OU466860.2_prot_CAH2058722.1_748, lcl_OU466861.1_prot_CAH2066632.1_2304, lcl_OU466862.2_prot_CAH2069549.1_392, lcl_OU466862.2_prot_CAH2072877.1_3005, ndhA_GeneID:32282180_NADH_dehydrogenase_subunit_1, ndhB_GeneID:32282073_NADH_dehydrogenase_subunit_2, ndhB_GeneID:32282166_NADH_dehydrogenase_subunit_2, ndhC_GeneID:32282103_NADH_dehydrogenase_subunit_3, ndhD_GeneID:32282165_NADH_dehydrogenase_subunit_4, ndhE_GeneID:32282168_NADH_dehydrogenase_subunit_4L, ndhF_GeneID:32282181_NADH_dehydrogenase_subunit_5, ndhG_GeneID:32282175_NADH_dehydrogenase_subunit_6, ndhH_GeneID:32282174_NADH_dehydrogenase_subunit_7, ndhI_GeneID:32282178_NADH_dehydrogenase_subunit_I, ndhJ_GeneID:32282093_NADH_dehydrogenase_subunit_J, ndhK_GeneID:32282104_NADH_dehydrogenase_subunit_K